Brevundimonas-naejangsanensis (paromita98/RECONSTRUCTION-OF-GENOME-SCALE-METABOLIC-MODEL): ISOBILE-BIOSYN
Organism: Brevundimonas naejangsanensis
8 reactions.

reaction | equation | compartment | EC | gene rule | PMID
rxn02890_c0: 3alpha-Hydroxy-5beta-cholanate:NAD+ oxidoreductase | NAD + Lithocholate <=> H+ + NADH + 3-Oxo-5beta-cholanate | cytosol | 1.1.1.52 | - | -
rxn23106_c0: lithocholate dehydrogenase | NADP + Lithocholate <=> H+ + NADPH + 3-Oxo-5beta-cholanate | cytosol | 1.1.1.392 | - | -
rxn41954_c0: 3beta-hydroxycholanate 3-dehydrogenase (NAD+) forming isoLCA | NAD + Isolithocholate <=> H+ + NADH + 3-Oxo-5beta-cholanate | cytosol | 1.1.1.391 | - | -
rxn42689_c0: 3beta-hydroxycholanate 3-dehydrogenase (NADP+) forming isoLCA | NADP + Isolithocholate <=> H+ + NADPH + 3-Oxo-5beta-cholanate | cytosol | 1.1.1.393 | - | -
rxn42927_c0: 3beta-hydroxycholanate 3-dehydrogenase (NAD+) forming isoDCA | NAD + 3beta,12alpha-dihydroxy-5beta-cholan-24-oate <=> H+ + NADH + (5beta,12alpha)-12-hydroxy-3-oxocholan-24-oate | cytosol | - | - | -
rxn44816_c0: 3alpha-hydroxycholanate dehydrogenase (NADP+) utilizing DCA | NADP + Deoxycholate <=> H+ + NADPH + (5beta,12alpha)-12-hydroxy-3-oxocholan-24-oate | cytosol | 1.1.1.392 | - | -
rxn45097_c0: 3alpha-hydroxycholanate dehydrogenase (NAD+) utilizing DCA | NAD + Deoxycholate <=> H+ + NADH + (5beta,12alpha)-12-hydroxy-3-oxocholan-24-oate | cytosol | 1.1.1.52 | - | -
rxn48035_c0: 3beta-hydroxycholanate 3-dehydrogenase (NADP+) forming isoDCA | NADP + 3beta,12alpha-dihydroxy-5beta-cholan-24-oate <=> H+ + NADPH + (5beta,12alpha)-12-hydroxy-3-oxocholan-24-oate | cytosol | 1.1.1.393 | - | -